AGORA2 Clostridium sp Marseille P299: Pentose phosphate pathway
Organism: Clostridium sp Marseille P299
18 reactions and 16 genes.

reaction | equation | compartment | EC | gene rule | PMID
DRBK: Deoxyribokinase | ATP + 2-deoxy-D-ribose -> 2-deoxy-D-ribose 5-phosphate(2-) + ADP + H+ | cytosol | 2.7.1.15 | BN4220_RS01250 | -
DRPAr: 2-Deoxy-D-ribose-5-phosphate acetaldehyde-lyase | 2-deoxy-D-ribose 5-phosphate(2-) <-> Acetaldehyde + Glyceraldehyde 3-phosphate | cytosol | 4.1.2.4 | BN4220_RS06800 | -
EDA_R: 2-dehydro-3-deoxy-D-gluconate-6-phosphate | 2-Dehydro-3-deoxy-D-gluconate 6-phosphate <-> Glyceraldehyde 3-phosphate + Pyruvate | cytosol | 4.1.2.14 | BN4220_RS04100 | -
TALA: Transaldolase | Glyceraldehyde 3-phosphate + Sedoheptulose 7-phosphate <-> D-Erythrose 4-phosphate + D-Fructose 6-phosphate | cytosol | 2.2.1.2 | BN4220_RS03900 | -
FBA3: Sedoheptulose 1,7-bisphosphate D-glyceraldehyde-3-phosphate-lyase | Sedoheptulose 1,7-bisphosphate <-> Dihydroxyacetone phosphate + D-Erythrose 4-phosphate | cytosol | 4.1.2.13 | BN4220_RS02135 | -
TKT2: Transketolase | D-Erythrose 4-phosphate + D-xylulose 5-phosphate(2-) <-> D-Fructose 6-phosphate + Glyceraldehyde 3-phosphate | cytosol | 2.2.1.1 | BN4220_RS03905 | -
TKT1: Transketolase | alpha-D-Ribose 5-phosphate + D-xylulose 5-phosphate(2-) <-> Glyceraldehyde 3-phosphate + Sedoheptulose 7-phosphate | cytosol | 2.2.1.1 | BN4220_RS03905 | -
PFK_3: ATPSedoheptulose 7-phosphate 1-phosphotransferase | ATP + Sedoheptulose 7-phosphate -> ADP + H+ + Sedoheptulose 1,7-bisphosphate | cytosol | 2.7.1.11 | BN4220_RS00150 | -
r0570: 2-Deoxy-D-Ribose 1-Phosphate 1, 5-Phosphomutase Ec:5.4.2.7 | 2-Deoxy-D-ribose 1-phosphate <-> 2-deoxy-D-ribose 5-phosphate(2-) | cytosol | 5.4.2.7 | BN4220_RS02610 | -
GNK: gluconokinase | ATP + D-gluconate -> 6-Phospho-D-gluconate + ADP + H+ | cytosol | 2.7.1.12 | BN4220_RS11470 | -
PPM: Phosphopentomutase | alpha-D-Ribose 1-phosphate <-> alpha-D-Ribose 5-phosphate | cytosol | 5.4.2.-, 5.4.2.2, 5.4.2.7 | BN4220_RS02610 | -
PRPPS: Phosphoribosylpyrophosphate Synthetase | ATP + alpha-D-Ribose 5-phosphate <-> AMP + H+ + 5-Phospho-alpha-D-ribose 1-diphosphate | cytosol | 2.7.6.1 | BN4220_RS01620 or BN4220_RS12830 or BN4220_RS15125 | -
RPI: Ribose-5-Phosphate Isomerase | alpha-D-Ribose 5-phosphate <-> D-ribulose 5-phosphate(2-) | cytosol | 5.3.1.6 | BN4220_RS02765 | -
RPE: Ribulose 5-Phosphate 3-Epimerase | D-ribulose 5-phosphate(2-) <-> D-xylulose 5-phosphate(2-) | cytosol | 5.1.3.1 | BN4220_RS14550 | -
RBK: Ribokinase | ATP + D-ribose -> ADP + H+ + alpha-D-Ribose 5-phosphate | cytosol | 2.7.1.15 | BN4220_RS01250 | -
RBK_D: D-Ribulokinase | ATP + D-ribulose -> ADP + H+ + D-ribulose 5-phosphate(2-) | cytosol | 2.7.1.47 | BN4220_RS13660 | -
RBK_L1: L-ribulokinase (L-ribulose) | ATP + L-Ribulose -> ADP + H+ + L-Ribulose 5-phosphate | cytosol | 2.7.1.16 | BN4220_RS13660 | -
XYLK: Xylulokinase | ATP + D-xylulose -> ADP + H+ + D-xylulose 5-phosphate(2-) | cytosol | 2.7.1.17 | BN4220_RS09265 | -

Genes: BN4220_RS01250, BN4220_RS06800, BN4220_RS04100, BN4220_RS02135, BN4220_RS11470, BN4220_RS00150, BN4220_RS02610, BN4220_RS01620, BN4220_RS12830, BN4220_RS15125, BN4220_RS13660, BN4220_RS14550, BN4220_RS02765, BN4220_RS03900, BN4220_RS03905, BN4220_RS09265